Citric Acid Cycle in Holdemanella biformis DSM 3989
Subsystem of EMBL GEMs Holdemanella biformis DSM 3989, a genome-scale metabolic model of Holdemanella biformis DSM 3989. It holds 8 reactions and 4 genes.
The model file names no subsystems; reactions are grouped by the subsystem or pathway that their identifiers have in BiGG, VMH, KEGG or MetaCyc, so a group may be only a fragment of its pathway.

1. Oxoglutarate dehydrogenase (dihydrolipoamide S-succinyltransferase), EC 2.3.1.61
   CoA + S Succinyldihydrolipoamide => Succinyl-CoA + Dihydrolipoamide  (cytosol)

2. Succinyl-CoA synthetase (ADP-forming), EC 6.2.1.5
   ATP + CoA + Succinate <=> ADP + Phosphate + Succinyl-CoA  (cytosol)

3. Citrate synthase, EC 2.3.3.3
   Acetyl-CoA + H2O + Oxaloacetate => Citrate + CoA + H+  (cytosol)
   Genes: EUBIFOR_RS00245 [WP_003863866_1]

4. Aconitase, EC 4.2.1.3
   Citrate <=> Isocitrate  (cytosol)
   Genes: EUBIFOR_RS00250 [WP_003863867_1]

5. Aconitase (half-reaction B, Isocitrate hydro-lyase), EC 4.2.1.3
   Cis-Aconitate + H2O <=> Isocitrate  (cytosol)
   Genes: EUBIFOR_RS00250 [WP_003863867_1]

6. Aconitase (half-reaction A, Citrate hydro-lyase), EC 4.2.1.3
   Citrate <=> Cis-Aconitate + H2O  (cytosol)
   Genes: EUBIFOR_RS00250 [WP_003863867_1]

7. Fumarase, EC 4.2.1.2
   Fumarate + H2O <=> L-Malate  (cytosol)
   Genes: fumC [WP_003863996_1]

8. Succinate dehydrogenase, EC 1.3.5.1
   FADH2 + Fumarate => FAD + Succinate  (cytosol)
   Genes: EUBIFOR_RS02335 [WP_003864295_1]

Genes: EUBIFOR_RS00250, EUBIFOR_RS00245, fumC, EUBIFOR_RS02335